Path2Models BMID000000140383: Xylene degradation
Organism: Pseudomonas syringae pv. tomato (strain DC3000)
4 reactions and 2 genes.
The model assigns no subsystems; reactions are grouped by the KEGG pathway of their KEGG reaction, so a group may be only a fragment of its pathway. Arrows are two-way because the pipeline did not curate directions.

- H2O + m-tolualdehyde + NADP(+) <-> H(+) + H(+) + m-toluate + NADPH in the intracellular. R05664 (EC 1.2.1.28, 1.2.1.7), encoded by PSPTO_RS15235 [PSPTO_2950].
- H2O + NADP(+) + o-tolualdehyde <-> H(+) + H(+) + NADPH + o-toluate in the intracellular. R05663 (EC 1.2.1.28, 1.2.1.7), encoded by PSPTO_RS15235 [PSPTO_2950].
- H2O + p-tolualdehyde + NADP(+) <-> H(+) + H(+) + p-toluate + NADPH in the intracellular. p-Methylbenzaldehyde:NADP+ oxidoreductase (EC 1.2.1.28, 1.2.1.7), encoded by PSPTO_RS15235 [PSPTO_2950].
- 2-Hydroxy-5-methyl-cis,cis-muconate <-> 5-methyl-2-oxo-3-hexene-1,6-dioate in the intracellular. 2-Hydroxy-5-methyl-cis,cis-muconate 2-Oxo-5-methyl-cis-muconate isomerase (EC 5.3.2.-), encoded by PSPTO_RS22075 [PSPTO_4257].